EMBL GEMs Massilibacterium senegalense mt8: Aromatic Compounds Degradation, B Ketoadipate pathway
Organism: Massilibacterium senegalense mt8
6 reactions and 1 gene.
The model file names no subsystems; reactions are grouped by the subsystem or pathway that their identifiers have in BiGG, VMH, KEGG or MetaCyc, so a group may be only a fragment of its pathway.

reaction | equation | compartment | EC | gene rule | PMID
4HBHYOX: 4 hydroxybenzoate NADPHoxygen oxidoreductase  3 hydroxylating | 4-Hydroxybenzoate + H+ + NADPH + O2 → H2O + NADP+ + 3,4-Dihydroxybenzoate | cytosol | 1.14.13.33 | - | -
PCADYOX: Protocatechuate 3 4 dioxygenase | O2 + 3,4-Dihydroxybenzoate → 2 H+ + Cis,cis-Butadiene-1,2,4-tricarboxylate | cytosol | 1.13.11.3 | - | -
MUCCY_kt: MUCCY kt | H+ + Cis,cis-Butadiene-1,2,4-tricarboxylate → 4-Carboxymuconolactone | cytosol | 5.5.1.2 | - | -
4CMLCL_kt: 4CMLCL kt | H+ + 4-Carboxymuconolactone → CO2 + 5-Oxo-4,5-dihydrofuran-2-acetate | cytosol | 4.1.1.44 | - | -
OXOAEL: 3-oxoadipate enol-lactone hydrolase | H2O + 5-Oxo-4,5-dihydrofuran-2-acetate → H+ + 3-Oxoadipate | cytosol | 3.1.1.24 | WP_062198122.1 | -
3OADPCOAT: 3-oxoadipate CoA-transferase | Succinyl-CoA + 3-Oxoadipate → 3-Oxoadipyl-CoA + Succinate | cytosol | 2.8.3.6 | - | -